# Cardiolipin Biosynthesis CL(16:1(9Z)/18:1(11Z)/18:1(9Z)/16:1(9Z)) (SMP0077853, PW078869)

Organism: Bos taurus
Category: Metabolic

## Summary
Cardiolipin (CL) is an important component of the inner mitochondrial membrane where it constitutes about 20% of the total lipid composition. It is essential for the optimal function of numerous enzymes that are involved in mitochondrial energy metabolism. (Wikipedia) Cardiolipin biosynthesis occurs mainly in the mitochondria, but there also exists an alternative synthesis route for CDP-diacylglycerol that takes place in the endoplasmic reticulum. This second route may supplement this pathway. All membrane-localized enzymes are coloured dark green in the image. First, dihydroxyacetone phosphate (or glycerone phosphate) from glycolysis is used by the cytosolic enzyme glycerol-3-phosphate dehydrogenase [NAD(+)] to synthesize sn-glycerol 3-phosphate. Second, the mitochondrial outer membrane enzyme glycerol-3-phosphate acyltransferase esterifies an acyl-group to the sn-1 position of sn-glycerol 3-phosphate to form 1-acyl-sn-glycerol 3-phosphate (lysophosphatidic acid or LPA). Third, the enzyme 1-acyl-sn-glycerol-3-phosphate acyltransferase converts LPA into phosphatidic acid (PA or 1,2-diacyl-sn-glycerol 3-phosphate) by esterifying an acyl-group to the sn-2 position of the glycerol backbone. PA is then transferred to the inner mitochondrial membrane to continue cardiolipin synthesis. Fourth, magnesium-dependent phosphatidate cytidylyltransferase catalyzes the conversion of PA into CDP-diacylglycerol. Fifth, CDP-diacylglycerol--glycerol-3-phosphate 3-phosphatidyltransferase synthesizes phosphatidylglycerophosphate (PGP). Sixth, phosphatidylglycerophosphatase and protein-tyrosine phosphatase dephosphorylates PGP to form phosphatidylglycerol (PG). Last, cardiolipin synthase catalyzes the synthesis of cardiolipin by transferring a phosphatidyl group from a second CDP-diacylglycerol to PG. It requires a divalent metal cation cofactor.

## Reactions
1. NADH + Dihydroxyacetone phosphate + Hydrogen Ion => NAD + Glycerol 3-phosphate; catalyst: Glycerol-3-phosphate dehydrogenase [NAD(+)], cytoplasmic (GPD1)
2. Palmitoleyl-CoA + Glycerol 3-phosphate => Coenzyme A + LPA(16:1(9Z)/0:0); catalyst: Dihydroxyacetone phosphate acyltransferase (GNPAT)
3. LPA(16:1(9Z)/0:0) + cis-Vaccenoyl-CoA => Coenzyme A + PA(16:1(9Z)/18:1(11Z)); catalyst: 1-acyl-sn-glycerol-3-phosphate acyltransferase delta (AGPAT4)
4. Transport: PA(16:1(9Z)/18:1(11Z)) [Mitochondrial Outer Membrane] => PA(16:1(9Z)/18:1(11Z)) [Mitochondrial Inner Membrane]
5. PA(16:1(9Z)/18:1(11Z)) + Cytidine triphosphate => CDP-DG(16:1(9Z)/18:1(11Z)) + Pyrophosphate; catalyst: Phosphatidate cytidylyltransferase 2 (CDS2); EC 2.7.7.41
6. CDP-DG(16:1(9Z)/18:1(11Z)) + Glycerol 3-phosphate => Cytidine monophosphate + PGP(16:1(9Z)/18:1(11Z)); catalyst: CDP-diacylglycerol--glycerol-3-phosphate 3-phosphatidyltransferase, mitochondrial (PGS1); EC 2.7.8.5
7. Water + PGP(16:1(9Z)/18:1(11Z)) => PG(16:1(9Z)/18:1(11Z)) + Phosphate; catalyst: Protein tyrosine phosphatase, mitochondrial 1 (PTPMT1)
8. PG(16:1(9Z)/18:1(11Z)) + CDP-DG(18:1(9Z)/16:1(9Z)) => Cytidine monophosphate + CL(16:1(9Z)/18:1(11Z)/18:1(9Z)/16:1(9Z)); catalyst: CRLS1 protein (CRLS1)

## Linked pathways
Glycolysis via Dihydroxyacetone phosphate

## Proteins
Glycerol-3-phosphate dehydrogenase [NAD(+)], cytoplasmic (GPD1, Q5EA88); Phosphatidate cytidylyltransferase 2 (CDS2, A0JNC1); Dihydroxyacetone phosphate acyltransferase (GNPAT, A4IF87); CDP-diacylglycerol--glycerol-3-phosphate 3-phosphatidyltransferase, mitochondrial (PGS1, Q2KJ28); CRLS1 protein (CRLS1, A5PJS7); Protein tyrosine phosphatase, mitochondrial 1 (PTPMT1, Q2NKZ7); 1-acyl-sn-glycerol-3-phosphate acyltransferase delta (AGPAT4, Q5E9R2)

## Metabolites
CDP-DG(16:1(9Z)/18:1(11Z)); CDP-DG(18:1(9Z)/16:1(9Z)); CL(16:1(9Z)/18:1(11Z)/18:1(9Z)/16:1(9Z)); Coenzyme A; Cytidine monophosphate; Cytidine triphosphate; Dihydroxyacetone phosphate; Glycerol 3-phosphate; Hydrogen Ion; LPA(16:1(9Z)/0:0); NAD; NADH; PA(16:1(9Z)/18:1(11Z)); PG(16:1(9Z)/18:1(11Z)); PGP(16:1(9Z)/18:1(11Z)); Palmitoleyl-CoA; Phosphate; Pyrophosphate; Water; cis-Vaccenoyl-CoA